Pathway: Aminoacyl-tRNA biosynthesis - Sphingomonas sp. gentR
KEGG pathway spge00970
Organism: Sphingomonas sp. gentR
Projected from a reference pathway through KEGG orthologs, so not all of it need apply to this organism.
Only part of this genome's gene assignments is listed here.
Class: Genetic Information Processing > Translation

[Reactions]
L-Asparaginyl-tRNA(Asn) => L-Aspartyl-tRNA(Asn). L-Asparaginyl-tRNA(Asn) + L-Glutamate + Orthophosphate + ADP <=> L-Aspartyl-tRNA(Asn) + L-Glutamine + ATP + H2O (R04212, EC 6.3.5.6). Catalysed by aspartyl-tRNA(Asn)/glutamyl-tRNA(Gln) amidotransferase subunit B: gatB (V3I01_11535).
Glutaminyl-tRNA => L-Glutamyl-tRNA(Gln). Glutaminyl-tRNA + L-Glutamate + Orthophosphate + ADP <=> L-Glutamyl-tRNA(Gln) + L-Glutamine + ATP + H2O (R03905, EC 6.3.5.7). Catalysed by aspartyl-tRNA(Asn)/glutamyl-tRNA(Gln) amidotransferase subunit B: gatB.
L-Glutamate => L-Glutamyl-tRNA(Glu). tRNA(Glu) + L-Glutamate + ATP <=> L-Glutamyl-tRNA(Glu) + Diphosphate + AMP (R05578, EC 6.1.1.17). Catalysed by glutamyl-tRNA synthetase: gltX (V3I01_10210), gltX (V3I01_16865).
